Inositol phosphate metabolism in Anaerobiospirillum succiniciproducens DSM 640001
Subsystem of AGORA 1.03 Anaerobiospirillum succiniciproducens DSM 640001, a genome-scale metabolic model of Anaerobiospirillum succiniciproducens DSM 640001. It holds 3 reactions and 1 gene.

1. Myo-Inositol 1-Phosphatase (MI1PP), EC 3.1.3.25
   Water + 1D-myo-inositol 1-phosphate(2-) -> myo-inositol + hydrogenphosphate  (cytosol)
   Genes: g.207031.CDS.1250

2. Myo-Inositol 3-Phosphatase (MI3PP), EC 3.1.3.25
   Water + 1D-myo-inositol 3-phosphate(2-) -> myo-inositol + hydrogenphosphate  (cytosol)
   Genes: g.207031.CDS.1250

3. Myo-Inositol 4-Phosphatase (MI4PP), EC 3.1.3.25
   Water + 1D-myo-inositol 4-phosphate(2-) -> myo-inositol + hydrogenphosphate  (cytosol)
   Genes: g.207031.CDS.1250